# Biosynthesis of nucleotide sugars - Poecilia formosa (Amazon molly)
KEGG pathway pfor01250
Organism: Poecilia formosa (Amazon molly) (Eukaryotes > Animals > Fishes > other Teleostei)
The steps and any description are KEGG's general ones. This genome's genes are matched to them by orthology.
Class: Pathway map

CMP-Neu5Ac/Neu5Gc biosynthesis, animals, UDP-GlcNAc => CMP-Neu5Ac => CMP-Neu5Gc (module M00955, complete in this genome):
(1) UDP-N-acetyl-alpha-D-glucosamine => N-Acetyl-D-mannosamine. UDP-N-acetyl-alpha-D-glucosamine + H2O <=> N-Acetyl-D-mannosamine + UDP (R00414, EC 3.2.1.183). Catalysed by bifunctional UDP-N-acetylglucosamine 2-epimerase / N-acetylmannosamine kinase: gne (103148745).
(2) N-Acetyl-D-mannosamine => N-Acetyl-D-mannosamine 6-phosphate. ATP + N-Acetyl-D-mannosamine <=> ADP + N-Acetyl-D-mannosamine 6-phosphate (R02705, EC 2.7.1.60). Catalysed by bifunctional UDP-N-acetylglucosamine 2-epimerase / N-acetylmannosamine kinase: gne.
(3) N-Acetyl-D-mannosamine 6-phosphate => N-Acetylneuraminate 9-phosphate. N-Acetylneuraminate 9-phosphate + Orthophosphate <=> N-Acetyl-D-mannosamine 6-phosphate + Phosphoenolpyruvate + H2O (R04435, EC 2.5.1.56, 2.5.1.57). Catalysed by sialic acid synthase: nansa (103148741).
(4) N-Acetylneuraminate 9-phosphate => N-Acetylneuraminate. N-Acetylneuraminate 9-phosphate + H2O <=> N-Acetylneuraminate + Orthophosphate (R01805, EC 3.1.3.29). Catalysed by N-acylneuraminate-9-phosphatase: nanp (103148257).
(5) N-Acetylneuraminate <=> CMP-N-acetylneuraminate. CTP + N-Acetylneuraminate <=> Diphosphate + CMP-N-acetylneuraminate (R01117, EC 2.7.7.43). Catalysed by N-acylneuraminate/3-deoxy-D-glycero-D-galacto-nononate cytidylyltransferase: 103156678, cmasa (103156685), 103156781.
(6) CMP-N-acetylneuraminate <=> CMP-N-glycoloylneuraminate. Reaction R01115. No gene is listed for this step.

UDP-GlcNAc biosynthesis, eukaryotes, Fru-6P => UDP-GlcNAc (module M00892, complete in this genome):
(1) D-Fructose 6-phosphate => D-Glucosamine 6-phosphate. L-Glutamine + D-Fructose 6-phosphate <=> L-Glutamate + D-Glucosamine 6-phosphate (R00768, EC 2.6.1.16). Catalysed by glutamine---fructose-6-phosphate transaminase (isomerizing): gfpt2 (103135540), gfpt1 (103145903).
(2) D-Glucosamine 6-phosphate => N-Acetyl-D-glucosamine 6-phosphate. Acetyl-CoA + D-Glucosamine 6-phosphate <=> CoA + N-Acetyl-D-glucosamine 6-phosphate (R02058, EC 2.3.1.4). Catalysed by glucosamine-phosphate N-acetyltransferase: gnpnat1 (103142811).
(3) N-Acetyl-D-glucosamine 6-phosphate <=> N-Acetyl-alpha-D-glucosamine 1-phosphate (R08193, EC 5.4.2.3). Catalysed by phosphoacetylglucosamine mutase: pgm3 (103144132).
(4) N-Acetyl-alpha-D-glucosamine 1-phosphate => UDP-N-acetyl-alpha-D-glucosamine. UTP + N-Acetyl-alpha-D-glucosamine 1-phosphate <=> Diphosphate + UDP-N-acetyl-alpha-D-glucosamine (R00416, EC 2.7.7.23). Catalysed by UDP-N-acetylglucosamine/UDP-N-acetylgalactosamine diphosphorylase: uap1l1 (103131308), uap1 (103155176).

UDP-Glc biosynthesis, Glc => UDP-Glc (module M00549, complete in this genome):
(1) alpha-D-Glucose => alpha-D-Glucose 6-phosphate. ATP + alpha-D-Glucose <=> ADP + alpha-D-Glucose 6-phosphate (R01786, EC 2.7.1.1, 2.7.1.2). Catalysed by hexokinase: 103131047, 103132021, 103136514, 103136515, hk2 (103146708), hk2 (103153661); glucokinase: gck (103145883).
(2) alpha-D-Glucose 6-phosphate => D-Glucose 1-phosphate. D-Glucose 1-phosphate <=> alpha-D-Glucose 6-phosphate (R00959, EC 5.4.2.2). Catalysed by phosphoglucomutase: pgm1 (103137221), 103140008; phosphoglucomutase / phosphopentomutase: pgm2 (103137926).
(3) D-Glucose 1-phosphate => UDP-glucose. UTP + D-Glucose 1-phosphate <=> Diphosphate + UDP-glucose (R00289, EC 2.7.7.9). Catalysed by UTP--glucose-1-phosphate uridylyltransferase: 103150764, ugp2b (103152460).

GDP-Man biosynthesis, Man => GDP-Man (module M01015, complete in this genome):
(1) D-Mannose => D-Mannose 6-phosphate. ATP + D-Mannose <=> ADP + D-Mannose 6-phosphate (R01326, EC 2.7.1.1). Catalysed by hexokinase: 103131047, 103132021, 103136514, 103136515, hk2.
(2) D-Mannose 6-phosphate <=> D-Mannose 1-phosphate (R01818, EC 5.4.2.8). Catalysed by phosphomannomutase: pmm1 (103153415), pmm2 (103156432).
(3) D-Mannose 1-phosphate => GDP-mannose. GTP + D-Mannose 1-phosphate <=> Diphosphate + GDP-mannose (R00885, EC 2.7.7.13). Catalysed by mannose-1-phosphate guanylyltransferase: gmppaa (103150658), gmppb (103154461).

UDP-Gal biosynthesis, Gal => UDP-Gal (module M00554, complete in this genome):
(1) alpha-D-Galactose => alpha-D-Galactose 1-phosphate. ATP + alpha-D-Galactose <=> ADP + alpha-D-Galactose 1-phosphate (R01092, EC 2.7.1.6). Catalysed by galactokinase: galk1 (103132266).
(2) alpha-D-Galactose 1-phosphate => UDP-alpha-D-galactose. UDP-glucose + alpha-D-Galactose 1-phosphate <=> D-Glucose 1-phosphate + UDP-alpha-D-galactose (R00955, EC 2.7.7.12). Catalysed by UDPglucose--hexose-1-phosphate uridylyltransferase: galt (103145706).

GDP-L-Fuc biosynthesis, GDP-Man => GDP-L-Fuc (module M01016, complete in this genome):
(1) GDP-mannose => GDP-4-dehydro-6-deoxy-D-mannose. GDP-mannose <=> GDP-4-dehydro-6-deoxy-D-mannose + H2O (R00888, EC 4.2.1.47). Catalysed by GDPmannose 4,6-dehydratase: gmds (103151109).
(2) GDP-4-dehydro-6-deoxy-D-mannose => GDP-L-fucose. GDP-L-fucose + NADP+ <=> GDP-4-dehydro-6-deoxy-D-mannose + NADPH + H+ (R05692, EC 1.1.1.271). Catalysed by GDP-L-fucose synthase: tsta3 (103151106).

GDP-L-Fuc biosynthesis, L-Fuc => GDP-L-Fuc (module M01001, complete in this genome):
(1) L-Fucose => L-Fucose 1-phosphate. ATP + L-Fucose <=> ADP + L-Fucose 1-phosphate (R03161, EC 2.7.1.52). Catalysed by fucokinase: fcsk (103148639).
(2) L-Fucose 1-phosphate => GDP-L-fucose. GTP + L-Fucose 1-phosphate <=> Diphosphate + GDP-L-fucose (R01951, EC 2.7.7.30). Catalysed by fucose-1-phosphate guanylyltransferase: fpgt (103142556).

UDP-Xyl/L-Ara biosynthesis, UDP-Glc => UDP-Xyl => UDP-L-Ala (module M00997, partly present):
(1) UDP-glucose => UDP-glucuronate. UDP-glucose + H2O + 2 NAD+ <=> UDP-glucuronate + 2 NADH + 2 H+ (R00286, EC 1.1.1.22). Catalysed by UDPglucose 6-dehydrogenase: ugdh (103137917).
(2) UDP-glucuronate => UDP-D-xylose. UDP-glucuronate <=> UDP-D-xylose + CO2 (R01384, EC 4.1.1.35). Catalysed by UDP-glucuronate decarboxylase: uxs1 (103140340).
(3) UDP-D-xylose <=> UDP-L-arabinose. Reaction R01473. No gene is listed for this step.

UDP-GlcA biosynthesis, myo-inositol => GlcA => UDP-GlcA (module M00994, partly present):
(1) myo-Inositol => D-Glucuronate. myo-Inositol + Oxygen <=> D-Glucuronate + H2O (R01184, EC 1.13.99.1). Catalysed by inositol oxygenase: miox (103133790).
(2) D-Glucuronate => D-Glucuronate 1-phosphate. ATP + D-Glucuronate <=> ADP + D-Glucuronate 1-phosphate (R01476, EC 2.7.1.43). Catalysed by glucuronokinase: gkup (103154322).
(3) D-Glucuronate 1-phosphate => UDP-glucuronate. Reaction R01381. No gene is listed for this step.

Further reactions:
dTDP-glucose => dTDP-4-oxo-6-deoxy-D-glucose. dTDP-glucose <=> dTDP-4-oxo-6-deoxy-D-glucose + H2O (R06513, EC 4.2.1.46). Catalysed by dTDP-glucose 4,6-dehydratase: tgds (103151943).
D-Fructose 6-phosphate <=> D-Mannose 6-phosphate. D-Mannose 6-phosphate <=> D-Fructose 6-phosphate (R00772, EC 5.3.1.8). Catalysed by mannose-6-phosphate isomerase: mpi (103152840).
N-Acetyl-alpha-D-galactosamine 1-phosphate => UDP-N-acetyl-D-galactosamine. UTP + N-Acetyl-alpha-D-galactosamine 1-phosphate <=> Diphosphate + UDP-N-acetyl-D-galactosamine (R10183, EC 2.7.7.83). Catalysed by UDP-N-acetylglucosamine/UDP-N-acetylgalactosamine diphosphorylase: uap1l1, uap1.
D-Mannose 6-phosphate => 3-Deoxy-D-glycero-D-galacto-non-2-ulopyranosonate 9-phosphate. Phosphoenolpyruvate + D-Mannose 6-phosphate + H2O <=> 3-Deoxy-D-glycero-D-galacto-non-2-ulopyranosonate 9-phosphate + Orthophosphate (R11439, EC 2.5.1.132). Catalysed by sialic acid synthase: nansa.
3-Deoxy-D-glycero-D-galacto-non-2-ulopyranosonate => CMP-3-deoxy-D-glycero-D-galacto-non-2-ulopyranosonate. CTP + 3-Deoxy-D-glycero-D-galacto-non-2-ulopyranosonate <=> Diphosphate + CMP-3-deoxy-D-glycero-D-galacto-non-2-ulopyranosonate (R11441, EC 2.7.7.92). Catalysed by N-acylneuraminate/3-deoxy-D-glycero-D-galacto-nononate cytidylyltransferase: 103156678, cmasa, 103156781.
N-Acetyl-D-glucosamine => N-Acetyl-D-glucosamine 6-phosphate. ATP + N-Acetyl-D-glucosamine <=> ADP + N-Acetyl-D-glucosamine 6-phosphate (R01201, EC 2.7.1.59). Catalysed by N-acetylglucosamine kinase: nagk (103153599).
UDP-glucose <=> UDP-alpha-D-galactose (R00291, EC 5.1.3.2). Catalysed by UDP-glucose 4-epimerase: gale (103153276).
alpha-D-Glucose 6-phosphate <=> D-Fructose 6-phosphate (R13199, EC 5.3.1.9). Catalysed by glucose-6-phosphate isomerase: gpia (103130839), gpib (103138058).
D-Fructose => D-Fructose 6-phosphate. ATP + D-Fructose <=> ADP + D-Fructose 6-phosphate (R00760, EC 2.7.1.1). Catalysed by hexokinase: 103131047, 103132021, 103136514, 103136515, hk2.
D-Glucosamine => D-Glucosamine 6-phosphate. ATP + D-Glucosamine <=> ADP + D-Glucosamine 6-phosphate (R01961, EC 2.7.1.1). Catalysed by hexokinase: 103131047, 103132021, 103136514, 103136515, hk2.
N-Acetyl-D-galactosamine => N-Acetyl-alpha-D-galactosamine 1-phosphate. N-Acetyl-D-galactosamine + ATP <=> N-Acetyl-alpha-D-galactosamine 1-phosphate + ADP (R08967, EC 2.7.1.157). Catalysed by N-acetylgalactosamine kinase: galk2 (103131462).

Modules complete in this genome:
UDP-Glc biosynthesis, Glc => UDP-Glc (M00549)
UDP-Gal biosynthesis, Gal => UDP-Gal (M00554)
UDP-GlcNAc biosynthesis, eukaryotes, Fru-6P => UDP-GlcNAc (M00892)
CMP-Neu5Ac/Neu5Gc biosynthesis, animals, UDP-GlcNAc => CMP-Neu5Ac => CMP-Neu5Gc (M00955)
GDP-L-Fuc biosynthesis, GDP-Man => GDP-L-Fuc (M01016)
UDP-GlcNAc biosynthesis, GlcNAc => UDP-GlcNAc (M01003)
GDP-Man biosynthesis, Man => GDP-Man (M01015)
GDP-L-Fuc biosynthesis, L-Fuc => GDP-L-Fuc (M01001)
GDP-Man biosynthesis, Fru-6P => GDP-Man (M01000)
